Cardiolipin Biosynthesis CL(13:0/13:0/22:0/i-24:0) (SMP0665728)

Organism: Rattus norvegicus
Category: Metabolite Pathway / Metabolic
Propagated by homology from SMP0225224

Description
Cardiolipin (CL) is an important component of the inner mitochondrial membrane where it constitutes about 20% of the total lipid composition. It is essential for the optimal function of numerous enzymes that are involved in mitochondrial energy metabolism (Wikipedia). Cardiolipin biosynthesis occurs mainly in the mitochondria, but there also exists an alternative synthesis route for CDP-diacylglycerol that takes place in the endoplasmic reticulum. This second route may supplement this pathway. All membrane-localized enzymes are coloured dark green in the image. First, dihydroxyacetone phosphate (or glycerone phosphate) from glycolysis is used by the cytosolic enzyme glycerol-3-phosphate dehydrogenase [NAD(+)] to synthesize sn-glycerol 3-phosphate. Second, the mitochondrial outer membrane enzyme glycerol-3-phosphate acyltransferase esterifies an acyl-group to the sn-1 position of sn-glycerol 3-phosphate to form 1-acyl-sn-glycerol 3-phosphate (lysophosphatidic acid or LPA). Third, the enzyme 1-acyl-sn-glycerol-3-phosphate acyltransferase converts LPA into phosphatidic acid (PA or 1,2-diacyl-sn-glycerol 3-phosphate) by esterifying an acyl-group to the sn-2 position of the glycerol backbone. PA is then transferred to the inner mitochondrial membrane to continue cardiolipin synthesis. Fourth, magnesium-dependent phosphatidate cytidylyltransferase catalyzes the conversion of PA into CDP-diacylglycerol. Fifth, CDP-diacylglycerol--glycerol-3-phosphate 3-phosphatidyltransferase synthesizes phosphatidylglycerophosphate (PGP). Sixth, phosphatidylglycerophosphatase and protein-tyrosine phosphatase dephosphorylates PGP to form phosphatidylglycerol (PG). Last, cardiolipin synthase catalyzes the synthesis of cardiolipin by transferring a phosphatidyl group from a second CDP-diacylglycerol to PG. It requires a divalent metal cation cofactor.

References
PMID 15057822, PMID 22673903, PMID 15489334, PMID 15632090